A KEGG organism pathway
Organism: Synechococcus elongatus PCC6301 (Prokaryotes > Bacteria > Cyanobacteriota > Synechococcus)
The steps and any description are KEGG's general ones. This genome's genes are matched to them by orthology.

[Interactions and regulation (reference wiring, genes placed by orthology)]
- Sulfate/Thiosulfate is linked to the complex of cysA + cysW + cysU/cysT + sbpA (relation type not given).
- Orthophosphate is linked to the complex of pstB + pstA + pstC + sphX/pstS (relation type not given).
- HCO3- is linked to the complex of cmpD + cmpC + cmpB + cmpA (relation type not given).
- Nitrate/Nitrite/Cyanate is linked to the complex of nrtD + nrtC/cynD + nrtB/cynB + nrtA/cynA (relation type not given).
- Lipopolysaccharide is linked to the complex of syc0306_c [wzt] + syc0423_d [wzm] (relation type not given).
- Fe3+ is linked to the complex of syc0149_d [afuC] + futB + idiA/syc0146_c [afuA] (relation type not given).
- Molybdate is linked to the complex of syc2518_d [modB] + modA (relation type not given).
- L-Amino acid is linked to the complex of bgtA + syc1265_c [aapM] + bgtB + syc1267_c [aapJ] (relation type not given).
- Lipopolysaccharide is linked to the complex of syc1007_d [lptB] + ycf84 (relation type not given).
- Maltose/Maltodextrin is linked to ggtA/syc0582_c [msmX] (relation type not given).
- Galactose oligosaccharide/Cyclomaltodextrin/Maltodextrin is linked to ggtA/syc0582_c [msmX] (relation type not given).
- L-Valine/L-Leucine/L-Isoleucine is linked to the complex of livF + livG + livM + livH + livK (relation type not given).
- Melibiose/Raffinose/Isomaltotriose is linked to ggtA/syc0582_c [msmX] (relation type not given).
- Mannitol/D-Sorbitol is linked to ggtA/syc0582_c [msmX] (relation type not given).
- Glycine/L-Alanine/L-Glutamine is linked to the complex of livF + natA + natD + natC + natB (relation type not given).
- Sucrose/Maltose/alpha,alpha-Trehalose is linked to ggtA/syc0582_c [msmX] (relation type not given).
- alpha,alpha-Trehalose/Maltose is linked to the complex of syc0594_d [thuG] + syc0593_d [thuF] + syc0592_d [thuE] (relation type not given).
- Cellobiose is linked to ggtA/syc0582_c [msmX] (relation type not given).
- Chitobiose is linked to the complex of lacG + lacF + syc1689_d [chiE] (relation type not given).
- alpha-1,5-L-Arabinobiose/alpha-1,5-L-Arabinotriose/alpha-1,5-L-Arabinotetraose is linked to ggtA/syc0582_c [msmX] (relation type not given).
- Chitobiose is linked to ggtA/syc0582_c [msmX] (relation type not given).
- Phospholipid is linked to the complex of syc1163_c [mlaF] + ycf63 + ycf22 (relation type not given).
- D-Glucose/D-Mannose is linked to ggtA/syc0582_c [msmX] (relation type not given).
- Biotin is linked to syc2364_d [bioY] (relation type not given).
- Biotin is linked to the complex of syc1762_c [ecfT] + syc2446_c [ecfA1] + syc2364_d [bioY] + syc0962_d [ecfA2] (relation type not given).

[Genes]
- sbpA (syc2404_c): sulfate transport system substrate-binding protein [K02048]
- sbpA (syc2369_d): sulfate transport system substrate-binding protein [K23163]
- sbpA (syc2409_c): sulfate transport system substrate-binding protein [K23163]
- cysU (syc2403_c): sulfate transport system permease protein [K02046]
- cysT (syc2408_c): sulfate transport system permease protein [K02046]
- cysW (syc2402_c): sulfate transport system permease protein [K02047]
- cysW (syc2405_c): sulfate transport system permease protein [K02047]
- cysA (syc2410_d): sulfate transport system ATP-binding protein [K02045; EC 7.3.2.3]
- nrtA (syc0311_d): ABC-type nitrate/nitrite transport system substrate-binding protein [K15576]
- cynA (syc1986_d): sulfonate/nitrate transport system substrate-binding protein [K15576]
- nrtB (syc0312_d): ABC-type nitrate/nitrite transport system permease protein [K15577]
- cynB (syc1987_d): sulfonate/nitrate transport system permease protein [K15577]
- nrtC (syc0313_d): ABC-type nitrate/nitrite transport system ATP-binding protein [K15578; EC 7.3.2.4]
- cynD (syc1988_d): sulfonate/nitrate transport system ATP-binding protein [K15578; EC 7.3.2.4]
- nrtD (syc0314_d): ABC-type nitrate/nitrite transport system ATP-binding protein [K15579]
- cmpA (syc2474_d): substrate-binding protein [K11950]
- cmpB (syc2475_d): permease protein [K11951]
- cmpC (syc2476_d): ATP-binding protein [K11952; EC 7.3.2.-]
- cmpD (syc2477_d): ATP-binding protein [K11953; EC 7.3.2.-]
- modA (syc2517_d): molybdate-binding periplasmic protein [K02020]
- syc2518_d: ATP-binding protein of molybdate ABC transporter [K02018]
- syc0146_c: iron transport system substrate-binding protein [K02012]
- idiA (syc1920_d): iron(III) transport system substrate-binding protein [K02012]
- futB (syc0148_c): iron(III) ABC transporter permease protein [K02011]
- syc0149_d: iron(III)-transport ATP-binding protein [K02010; EC 7.2.2.7]
- syc0582_c: ATP-binding protein of sugar ABC transporter [K10112; EC 7.5.2.-]
- ggtA (syc0595_d): glucosylglycerol transport system ATP-binding protein [K10112; EC 7.5.2.-]
- syc0592_d: hypothetical protein [K10236]
- syc0593_d: permease protein of sugar ABC transporter [K10237]
- syc0594_d: permease protein of sugar ABC transporter [K10238]
- syc1689_d: multiple sugar transport system substrate-binding protein [K17244]
- lacF (syc0995_c): permease protein of sugar ABC transporter [K17245]
- lacG (syc1047_c): permease protein of sugar ABC transporter [K17246]
- ycf22 (syc1162_c): hypothetical protein YCF22 [K02067]
- ycf63 (syc1136_c): putative ABC transporter permease protein [K02066]
- syc1163_c: ATP-binding protein of ABC transporter [K02065]
- sphX (syc1661_d): periplasmic phosphate-binding protein of ABC transporter [K02040]
- pstS (syc1662_d): phosphate transport system substrate-binding protein [K02040]
- pstC (syc1663_d): ABC-type phosphate transport system permease protein [K02037]
- pstA (syc1664_d): ABC-type phosphate transport system permease protein [K02038]
- pstB (syc0107_c): phosphate transport system ATP-binding protein [K02036; EC 7.3.2.1]
- pstB (syc1665_d): ABC-type phosphate transport ATP-binding protein [K02036; EC 7.3.2.1]
- syc1267_c: polar amino acid transport system substrate-binding proetin [K09969]
- bgtB (syc1266_c): ABC-type permease for basic amino acids and glutamine [K09970]
- syc1265_c: permease protein of amino acid ABC transporter [K09971]
- bgtA (syc1264_c): ABC-type permease for basic amino acids and glutamine [K09972; EC 7.4.2.1]
- livK (syc1610_d): branched-chain amino-acid ABC transport system periplasmic binding protein [K01999]
- livH (syc1611_d): integral membrane protein of the ABC-type Nat permease for neutral amino acids NatD [K01997]
- livM (syc1612_d): branched-chain amino acid transport system permease protein [K01998]
- livG (syc1613_d): conserved component of ABC transporter for natural amino acids [K01995]
- livF (syc1614_d): branched-chain amino acid ABC transporter ATP-binding protein [K01996]
- natB (syc2233_d): periplasmic binding protein of ABC transporter for natural amino acids [K11954]
- natC (syc2201_d): ABC-type Nat permease for neutral amino acids [K11955]
- natD (syc1918_c): integral membrane protein of the ABC-type Nat permease for neutral amino acids NatD [K11956]
- natA (syc2202_d): conserved component of ABC transporter for natural amino acids [K11957]
- livF (syc0724_c): branched-chain amino acid transport system ATP-binding protein [K11958]
- syc2364_d: hypothetical protein [K03523]
- syc1762_c: hypothetical protein [K16785]
- syc2446_c: ABC transporter ATP-binding protein [K16786; EC 7.-.-.-]
- syc0962_d: ATP-binding protein of ABC transporter [K16787; EC 7.-.-.-]
- syc0423_d: ABC transporter permease protein [K09690]
- syc0306_c: ABC-2 type transport system ATP-binding protein [K09691; EC 7.5.2.14]
- ycf84 (syc1008_d): hypothetical protein YCF84 [K11720]
- syc1007_d: ATP-binding protein of ABC transporter [K06861; EC 7.5.2.5]
- syc0885_c: ATP-binding protein of ABC transporter [K18889]
- syc0755_d: ATP-binding protein of ABC transporter [K18890]
- hlyB (syc2190_d): toxin secretion ABC transporter ATP-binding protein [K11004]
- syc0902_c: ABC transporter ATP-binding protein [K02471]

This pathway is ABC transporters - Synechococcus elongatus PCC6301.
KEGG pathway syc02010
Class: Environmental Information Processing > Membrane transport
